Aflatoxin biosynthesis in Brucella abortus A13334
Subsystem of Path2Models BMID000000141673, a genome-scale metabolic model of Brucella abortus A13334. It holds 1 reaction and 4 genes.
The model assigns no subsystems; reactions are grouped by the KEGG pathway of their KEGG reaction, so a group may be only a fragment of its pathway. Arrows are two-way because the pipeline did not curate directions.

1. Acetyl-CoA:carbon-dioxide ligase (ADP-forming) (MNXR358_i), EC 6.4.1.2
   H(+) + malonyl-CoA(5-) + ADP + phosphate <=> acetyl-CoA(4-) + ATP + bicarbonate  (intracellular)
   Genes: BAA13334_I00613 or BAA13334_I00744 or BAA13334_I02523 or BAA13334_I02526

Genes: BAA13334_I00613, BAA13334_I00744, BAA13334_I02523, BAA13334_I02526